Terpenoid backbone biosynthesis in Lactobacillus acidophilus ATCC 4796
Subsystem of Lactobacillus acidophilus ATCC 4796 (Tjmoutinho/Lactobacillus), a genome-scale metabolic model of Lactobacillus acidophilus ATCC 4796. It holds 9 reactions and 8 genes.
The model file names no subsystems; reactions are grouped by the subsystem or pathway that their identifiers have in BiGG, VMH, KEGG or MetaCyc, so a group may be only a fragment of its pathway.

- ATP + Mevalonic acid <=> ADP + H+ + 5-phosphomevalonate in the cytosol. ATP:(R)-mevalonate 5-phosphotransferase (EC 2.7.1.36), encoded by 525306_._3_._peg_._869 or 525306_._3_._peg_._1568.
- ATP + H+ + 5-phosphomevalonate <=> ADP + 5-diphosphomevalonate in the cytosol. ATP:(R)-5-phosphomevalonate phosphotransferase (EC 2.7.4.2), encoded by 525306_._3_._peg_._871.
- ATP + 5-diphosphomevalonate => ADP + Phosphate + CO2 + Isopentenyldiphosphate in the cytosol. ATP:(R)-5-diphosphomevalonate carboxy-lyase (adding ATP; isopentenyl-diphosphate-forming) (EC 4.1.1.33), encoded by 525306_._3_._peg_._870.
- Isopentenyldiphosphate <=> DMAPP in the cytosol. Isopentenyl-diphosphate delta3-delta2-isomerase (EC 5.3.3.2), encoded by 525306_._3_._peg_._872.
- Isopentenyldiphosphate + DMAPP => PPi + H+ + Geranyldiphosphate in the cytosol. Dimethylallyl-diphosphate:isopentenyl-diphosphate (EC 2.5.1.1), encoded by 525306_._3_._peg_._1022.
- Isopentenyldiphosphate + Geranyldiphosphate => PPi + H+ + Farnesyldiphosphate in the cytosol. Geranyl-diphosphate:isopentenyl-diphosphate geranyltrans-transferase (EC 2.5.1.10), encoded by 525306_._3_._peg_._1022 or 525306_._3_._peg_._1022.
- 8 Isopentenyldiphosphate + Farnesyldiphosphate <=> 8 PPi + 8 H+ + Bactoprenyl diphosphate in the cytosol. Undecaprenyl diphosphate synthase (EC 2.5.1.31), encoded by 525306_._3_._peg_._964.
- 3 Isopentenyldiphosphate + Farnesyldiphosphate => 3 PPi + 3 H+ + all-trans-Hexaprenyl diphosphate in the cytosol. (2E,6E)-farnesyl-diphosphate:isopentenyl-diphosphate farnesyltranstransferase (adding 3 isopentenyl units) (EC 2.5.1.83), no gene assigned.
- 2 NAD + CoA + Mevalonic acid <=> 2 NADH + 2 H+ + HMG-CoA in the cytosol. (R)-Mevalonate:NAD+ oxidoreductase (CoA-acetylating) (EC 1.1.1.88), encoded by 525306_._3_._peg_._307.

Genes: 525306_._3_._peg_._872, 525306_._3_._peg_._870, 525306_._3_._peg_._869, 525306_._3_._peg_._1568, 525306_._3_._peg_._307, 525306_._3_._peg_._1022, 525306_._3_._peg_._871, 525306_._3_._peg_._964